One subsystem of SRR9206015.asm1 (Gibbons-Lab/2021_microbiome_course_data), a genome-scale metabolic model of an organism or community that the file does not name: 215 reactions and 92 genes (part 2 of 2).
The model file names no subsystems; reactions are grouped by the subsystem or pathway that their identifiers have in BiGG, VMH, KEGG or MetaCyc, so a group may be only a fragment of its pathway.

reaction | equation | compartment | EC | gene rule | PMID
Phosphatidylethanolamine transport via ABC system (n-C16:0, periplasm) | ATP [cytosol] + H2O [cytosol] + Phosphatidylethanolamine (dihexadecanoyl, n-C16:0) [cytosol] -> ADP [cytosol] + H+ [cytosol] + Phosphatidylethanolamine (dihexadecanoyl, n-C16:0) [periplasm] + Phosphate [cytosol] | several | - | k141_3574_181 | -
Phosphatidylethanolamine transport via ABC system (n-C16:1, periplasm) | ATP [cytosol] + H2O [cytosol] + Phosphatidylethanolamine (dihexadec-9enoyl, n-C16:1) [cytosol] -> ADP [cytosol] + H+ [cytosol] + Phosphatidylethanolamine (dihexadec-9enoyl, n-C16:1) [periplasm] + Phosphate [cytosol] | several | - | k141_3574_181 | -
Phosphatidylethanolamine transport via ABC system (n-C18:0, periplasm) | ATP [cytosol] + H2O [cytosol] + Phosphatidylethanolamine (dioctadecanoyl, n-C18:0) [cytosol] -> ADP [cytosol] + H+ [cytosol] + Phosphatidylethanolamine (dioctadecanoyl, n-C18:0) [periplasm] + Phosphate [cytosol] | several | - | k141_3574_181 | -
Phosphatidylethanolamine transport via ABC system (n-C18:1, periplasm) | ATP [cytosol] + H2O [cytosol] + Phosphatidylethanolamine (dioctadec-11-enoyl, n-C18:1) [cytosol] -> ADP [cytosol] + H+ [cytosol] + Phosphatidylethanolamine (dioctadec-11-enoyl, n-C18:1) [periplasm] + Phosphate [cytosol] | several | - | k141_3574_181 | -
Phosphatidylglycerol transport via ABC system (n-C12:0, periplasm) | ATP [cytosol] + H2O [cytosol] + Phosphatidylglycerol (didodecanoyl, n-C12:0) [cytosol] -> ADP [cytosol] + H+ [cytosol] + Phosphatidylglycerol (didodecanoyl, n-C12:0) [periplasm] + Phosphate [cytosol] | several | - | k141_3574_181 | -
Phosphatidylglycerol transport via ABC system (n-C14:0, periplasm) | ATP [cytosol] + H2O [cytosol] + Phosphatidylglycerol (ditetradecanoyl, n-C14:0) [cytosol] -> ADP [cytosol] + H+ [cytosol] + Phosphatidylglycerol (ditetradecanoyl, n-C14:0) [periplasm] + Phosphate [cytosol] | several | - | k141_3574_181 | -
Phosphatidylglycerol transport via ABC system (n-C14:1, periplasm) | ATP [cytosol] + H2O [cytosol] + Phosphatidylglycerol (ditetradec-7-enoyl, n-C14:1) [cytosol] -> ADP [cytosol] + H+ [cytosol] + Phosphatidylglycerol (ditetradec-7-enoyl, n-C14:1) [periplasm] + Phosphate [cytosol] | several | - | k141_3574_181 | -
Phosphatidylglycerol transport via ABC system (n-C16:0, periplasm) | ATP [cytosol] + H2O [cytosol] + Phosphatidylglycerol (dihexadecanoyl, n-C16:0) [cytosol] -> ADP [cytosol] + H+ [cytosol] + Phosphatidylglycerol (dihexadecanoyl, n-C16:0) [periplasm] + Phosphate [cytosol] | several | - | k141_3574_181 | -
Phosphatidylglycerol transport via ABC system (n-C16:1, periplasm) | ATP [cytosol] + H2O [cytosol] + Phosphatidylglycerol (dihexadec-9-enoyl, n-C16:1) [cytosol] -> ADP [cytosol] + H+ [cytosol] + Phosphatidylglycerol (dihexadec-9-enoyl, n-C16:1) [periplasm] + Phosphate [cytosol] | several | - | k141_3574_181 | -
Phosphatidylglycerol transport via ABC system (n-C18:0, periplasm) | ATP [cytosol] + H2O [cytosol] + Phosphatidylglycerol (dioctadecanoyl, n-C18:0) [cytosol] -> ADP [cytosol] + H+ [cytosol] + Phosphatidylglycerol (dioctadecanoyl, n-C18:0) [periplasm] + Phosphate [cytosol] | several | - | k141_3574_181 | -
Phosphatidylglycerol transport via ABC system (n-C18:1, periplasm) | ATP [cytosol] + H2O [cytosol] + Phosphatidylglycerol (dioctadec-11-enoyl, n-C18:1) [cytosol] -> ADP [cytosol] + H+ [cytosol] + Phosphatidylglycerol (dioctadec-11-enoyl, n-C18:1) [periplasm] + Phosphate [cytosol] | several | - | k141_3574_181 | -
Phosphatidylglycerophosphate transport via ABC system (n-C12:0, periplasm) | ATP [cytosol] + H2O [cytosol] + Phosphatidylglycerophosphate (didodecanoyl, n-C12:0) [cytosol] -> ADP [cytosol] + H+ [cytosol] + Phosphatidylglycerophosphate (didodecanoyl, n-C12:0) [periplasm] + Phosphate [cytosol] | several | - | k141_3574_181 | -
Phosphatidylglycerophosphate transport via ABC system (n-C14:0, periplasm) | ATP [cytosol] + H2O [cytosol] + Phosphatidylglycerophosphate (ditetradecanoyl, n-C14:0) [cytosol] -> ADP [cytosol] + H+ [cytosol] + Phosphatidylglycerophosphate (ditetradecanoyl, n-C14:0) [periplasm] + Phosphate [cytosol] | several | - | k141_3574_181 | -
Phosphatidylglycerophosphate transport via ABC system (n-C14:1, periplasm) | ATP [cytosol] + H2O [cytosol] + Phosphatidylglycerophosphate (ditetradec-7-enoyl, n-C14:1) [cytosol] -> ADP [cytosol] + H+ [cytosol] + Phosphatidylglycerophosphate (ditetradec-7-enoyl, n-C14:1) [periplasm] + Phosphate [cytosol] | several | - | k141_3574_181 | -
Phosphatidylglycerophosphate transport via ABC system (n-C16:0, periplasm) | ATP [cytosol] + H2O [cytosol] + Phosphatidylglycerophosphate (dihexadecanoyl, n-C16:0) [cytosol] -> ADP [cytosol] + H+ [cytosol] + Phosphatidylglycerophosphate (dihexadecanoyl, n-C16:0) [periplasm] + Phosphate [cytosol] | several | - | k141_3574_181 | -
Phosphatidylglycerophosphate transport via ABC system (n-C16:1, periplasm) | ATP [cytosol] + H2O [cytosol] + Phosphatidylglycerophosphate (dihexadec-9-enoyl, n-C16:1) [cytosol] -> ADP [cytosol] + H+ [cytosol] + Phosphatidylglycerophosphate (dihexadec-9-enoyl, n-C16:1) [periplasm] + Phosphate [cytosol] | several | - | k141_3574_181 | -
Phosphatidylglycerophosphate transport via ABC system (n-C18:0, periplasm) | ATP [cytosol] + H2O [cytosol] + Phosphatidylglycerophosphate (dioctadecanoyl, n-C18:0) [cytosol] -> ADP [cytosol] + H+ [cytosol] + Phosphatidylglycerophosphate (dioctadecanoyl, n-C18:0) [periplasm] + Phosphate [cytosol] | several | - | k141_3574_181 | -
Phosphatidylglycerophosphate transport via ABC system (n-C18:1, periplasm) | ATP [cytosol] + H2O [cytosol] + Phosphatidylglycerophosphate (dioctadec-11-enoyl, n-C18:1) [cytosol] -> ADP [cytosol] + H+ [cytosol] + Phosphatidylglycerophosphate (dioctadec-11-enoyl, n-C18:1) [periplasm] + Phosphate [cytosol] | several | - | k141_3574_181 | -
Phosphate transport in via three Na+ symporter (periplasm) | 3 Sodium [periplasm] + Phosphate [periplasm] -> 3 Sodium [cytosol] + Phosphate [cytosol] | several | - | k141_1007_43 | -
Inorganic diphosphatase (one proton translocation) (periplasm) | H2O [cytosol] + Diphosphate [cytosol] -> H+ [periplasm] + 2 Phosphate [cytosol] | several | 3.6.1.1 | k141_3574_150 | -
L-Prolinylglycine (Pro-Gly) transport via ABC system (periplasm) | ATP [cytosol] + H2O [cytosol] + L-Prolinylglycine [periplasm] -> ADP [cytosol] + H+ [cytosol] + Phosphate [cytosol] + L-Prolinylglycine [cytosol] | several | - | k141_1593_7 | -
L-proline transport via ABC system (periplasm) | ATP [cytosol] + H2O [cytosol] + L-Proline [periplasm] -> ADP [cytosol] + H+ [cytosol] + Phosphate [cytosol] + L-Proline [cytosol] | several | - | k141_1007_17 or k141_2294_8 or k141_382_174 or (k141_2294_7 and k141_2294_8) or (k141_2271_2 and k141_2294_7 and k141_2294_8) | -
Putrescine transport via ABC system (periplasm) | ATP [cytosol] + H2O [cytosol] + Putrescine [periplasm] -> ADP [cytosol] + H+ [cytosol] + Phosphate [cytosol] + Putrescine [cytosol] | several | 3.6.3.31 | k141_1031_11 or k141_1031_13 or (k141_1031_11 and k141_1031_12) or (k141_1031_11 and k141_1031_13) or (k141_1031_13 and k141_308_157) or (k141_1031_11 and k141_1031_12 and k141_1031_13) or (k141_1031_12 and k141_1031_13 and k141_308_157) or (k141_1031_12 and k141_1031_13 and k141_3574_157) | -
P methyltoluene passive diffusion | P-methyltoluene [periplasm] -> P-methyltoluene [cytosol] | several | - | - | -
R 3 Hydroxy acid transport diffusion C100   periplasm | 3 hydroxydecanoic acid [periplasm] <-> 3 hydroxydecanoic acid [cytosol] | several | - | - | -
R 3 Hydroxy acid transport diffusion C121d6   periplasm | 3 Hydroxydodecanoic 6 en acid [periplasm] <-> 3 Hydroxydodecanoic 6 en acid [cytosol] | several | - | - | -
R 3 Hydroxy acid transport diffusion C141   periplasm | 3 hydroxy 5Z tetradecenic acid [periplasm] <-> 3 hydroxy 5Z tetradecenic acid [cytosol] | several | - | - | -
R 3 Hydroxy acid transport diffusion C141   periplasm | 3 hydroxy cis myristol 7 en [periplasm] <-> 3 hydroxy cis myristol 7 en [cytosol] | several | - | - | -
R 3 Hydroxy acid transport diffusion C142   periplasm | 3 hydroxy 5Z 8Z tetradecedienic acid [periplasm] <-> 3 hydroxy 5Z 8Z tetradecedienic acid [cytosol] | several | - | - | -
R 3 Hydroxy acid transport diffusion C160   periplasm | 3 Hydroxyhexadecanoic acid [periplasm] <-> 3 Hydroxyhexadecanoic acid [cytosol] | several | - | - | -
R 3 Hydroxy acid transport diffusion C50   periplasm | 3 Hydroxypentanoic acid [periplasm] <-> 3 Hydroxypentanoic acid [cytosol] | several | - | - | -
R 3 Hydroxy acid transport diffusion C60   periplasm | 3 hydroxyhexanoic acid [periplasm] <-> 3 hydroxyhexanoic acid [cytosol] | several | - | - | -
R 3 Hydroxy acid transport diffusion C70   periplasm | 3 hydroxyheptanoic acid [periplasm] <-> 3 hydroxyheptanoic acid [cytosol] | several | - | - | -
R 3 Hydroxy acid transport diffusion C90   periplasm | 3 hydroxynonanoic acid [periplasm] <-> 3 hydroxynonanoic acid [cytosol] | several | - | - | -
R 3 Hydroxyphenyl acid transport diffusion C70   periplasm | 3 Hydroxy 7 phenylheptanoic acid [periplasm] <-> 3 Hydroxy 7 phenylheptanoic acid [cytosol] | several | - | - | -
R 3 Hydroxyphenyl acid transport diffusion C80   periplasm | 3 Hydroxy 8 phenyloctanoic acid [periplasm] <-> 3 Hydroxy 8 phenyloctanoic acid [cytosol] | several | - | - | -
R 3 Hydroxyacetylthio acid transport diffusion C40   periplasm | 3 Hydroxy 4 acetylthiobutanoic acid [periplasm] <-> 3 Hydroxy 4 acetylthiobutanoic acid [cytosol] | several | - | - | -
D-ribose transport via ABC system (periplasm) | ATP [cytosol] + H2O [cytosol] + D-Ribose [periplasm] -> ADP [cytosol] + H+ [cytosol] + Phosphate [cytosol] + D-Ribose [cytosol] | several | 3.6.3.17 | k141_2133_25 or k141_2639_29 or k141_2739_3 | -
L-rhamnose transport via proton symport (periplasm) | H+ [periplasm] + L-Rhamnose [periplasm] -> H+ [cytosol] + L-Rhamnose [cytosol] | several | - | k141_3206_204 | -
Salmochelin S4 transport via ABC system periplasm | ATP [cytosol] + H2O [cytosol] + Salmochelin-S4 [cytosol] -> ADP [cytosol] + H+ [cytosol] + Phosphate [cytosol] + Salmochelin-S4 [periplasm] | several | - | k141_3574_181 | -
Sulfite transport via ABC system (periplasm) | ATP [cytosol] + H2O [cytosol] + Sulfite [periplasm] -> ADP [cytosol] + H+ [cytosol] + Phosphate [cytosol] + Sulfite [cytosol] | several | - | k141_2348_27 or k141_2844_1 | -
Sulfate transport via sodium symport | Sodium [periplasm] + Sulfate [periplasm] -> Sodium [cytosol] + Sulfate [cytosol] | several | - | k141_1173_54 | -
D-tartrate transport via proton symport (3 H) (periplasm) | 3 H+ [periplasm] + D-tartrate [periplasm] -> 3 H+ [cytosol] + D-tartrate [cytosol] | several | - | k141_3309_84 | -
Thymidine transport in via proton symport (periplasm) | H+ [periplasm] + Thymidine [periplasm] -> H+ [cytosol] + Thymidine [cytosol] | several | - | k141_3023_67 | -
L-threonine transport via ABC system (periplasm) | ATP [cytosol] + H2O [cytosol] + L-Threonine [periplasm] -> ADP [cytosol] + H+ [cytosol] + Phosphate [cytosol] + L-Threonine [cytosol] | several | - | k141_2348_29 or (k141_2133_25 and k141_2348_29) | -
Trinitrotoluene transport via diffusion  periplasm to cytosol  irreversible | 2 4 6 Trinitrotoluene [periplasm] -> 2 4 6 Trinitrotoluene [cytosol] | several | - | - | -
Toluene transport via diffusion | Toluene [periplasm] -> Toluene [cytosol] | several | - | - | -
Tetracycline transport | H+ [periplasm] + Tetracycline [periplasm] -> H+ [cytosol] + Tetracycline [cytosol] | several | - | - | -
Uric acid transporter | H+ [periplasm] + Urate [periplasm] -> H+ [cytosol] + Urate [cytosol] | several | - | k141_306_51 | -
Urea transport via facilitate diffusion (periplasm) | Urea [periplasm] <-> Urea [cytosol] | several | - | k141_2722_1 or k141_2932_140 | -
Uridine transport in via proton symport (periplasm) | H+ [periplasm] + Uridine [periplasm] -> H+ [cytosol] + Uridine [cytosol] | several | - | k141_3023_67 | -
L-valine transport via ABC system (periplasm) | ATP [cytosol] + H2O [cytosol] + L-Valine [periplasm] -> ADP [cytosol] + H+ [cytosol] + Phosphate [cytosol] + L-Valine [cytosol] | several | - | k141_1007_17 or k141_2348_29 or k141_2820_43 or (k141_2133_25 and k141_2348_29) or (k141_2348_29 and k141_382_174) | -
Xanthine transport in via proton symport (periplasm) | H+ [periplasm] + Xanthine [periplasm] -> H+ [cytosol] + Xanthine [cytosol] | several | - | k141_1485_4 or k141_306_51 | -
Xanthine reversible transport (periplasm) | Xanthine [periplasm] <-> Xanthine [cytosol] | several | - | - | -
Xanthosine transport via proton symport (periplasm) | H+ [periplasm] + Xanthosine [periplasm] -> H+ [cytosol] + Xanthosine [cytosol] | several | - | k141_3023_67 | -
D-xylose transport in via proton symport (periplasm) | H+ [periplasm] + D-Xylose [periplasm] -> H+ [cytosol] + D-Xylose [cytosol] | several | - | k141_2135_134 or k141_2670_28 or k141_2820_39 | -
4-hydroxybenzoate transport out via antiporter | 4-Hydroxybenzoate [cytosol] + H+ [periplasm] -> 4-Hydroxybenzoate [periplasm] + H+ [cytosol] | several | - | k141_2930_1 | -
UHBZ1t LPAREN pp RPAREN | 4-Hydroxybenzoate [periplasm] + H+ [periplasm] -> 4-Hydroxybenzoate [cytosol] + H+ [cytosol] | several | - | - | -
Autoinducer-2 ABC transporter | ATP [cytosol] + H2O [cytosol] + (2R,4S)-2-methyl-2,3,3,4-tetrahydroxytetrahydrofuran [periplasm] -> ADP [cytosol] + H+ [cytosol] + (2R,4S)-2-methyl-2,3,3,4-tetrahydroxytetrahydrofuran [cytosol] + Phosphate [cytosol] | several | - | k141_2133_25 | -
Quorum signal AI-2 exporter | (2R,4S)-2-methyl-2,3,3,4-tetrahydroxytetrahydrofuran [cytosol] -> (2R,4S)-2-methyl-2,3,3,4-tetrahydroxytetrahydrofuran [periplasm] | several | - | - | -
L-alanine transport via ABC system (periplasm) | L-Alanine [periplasm] + ATP [cytosol] + H2O [cytosol] -> ADP [cytosol] + L-Alanine [cytosol] + H+ [cytosol] + Phosphate [cytosol] | several | - | k141_2348_29 or k141_382_174 or (k141_2133_25 and k141_2348_29) | -
L-alanine export via facilited diffusion | L-Alanine [cytosol] -> L-Alanine [periplasm] | several | - | - | -
L-alanine transport in via proton symport (periplasm) | L-Alanine [periplasm] + H+ [periplasm] -> L-Alanine [cytosol] + H+ [cytosol] | several | - | k141_306_109 | -
L-alanine transport in via sodium symport (periplasm) | L-Alanine [periplasm] + Sodium [periplasm] -> L-Alanine [cytosol] + Sodium [cytosol] | several | - | k141_306_48 | -
L-arabinose transport via ABC system (periplasm) | L-Arabinose [periplasm] + ATP [cytosol] + H2O [cytosol] -> ADP [cytosol] + L-Arabinose [cytosol] + H+ [cytosol] + Phosphate [cytosol] | several | 3.6.3.17 | k141_1052_8 | -
L-arabinose transport via proton antiport (periplasm) | L-Arabinose [cytosol] + H+ [periplasm] -> L-Arabinose [periplasm] + H+ [cytosol] | several | - | k141_2388_19 | -
L-arabinose transport via proton symport (periplasm) | L-Arabinose [periplasm] + H+ [periplasm] -> L-Arabinose [cytosol] + H+ [cytosol] | several | - | k141_2135_134 or k141_382_137 | -
L-arginine transport via ABC system (periplasm) | L-Arginine [periplasm] + ATP [cytosol] + H2O [cytosol] -> ADP [cytosol] + L-Arginine [cytosol] + H+ [cytosol] + Phosphate [cytosol] | several | 3.6.3.21 | k141_1007_17 or k141_308_52 | -
L-arginine transport out via proton antiport (cytoplasm to periplasm) | L-Arginine [cytosol] + H+ [periplasm] -> L-Arginine [periplasm] + H+ [cytosol] | several | - | - | -
Arsenate reversible transport via symport (periplasm) | Arsenate [periplasm] + H+ [periplasm] -> Arsenate [cytosol] + H+ [cytosol] | several | - | k141_3488_49 | -
Arsenate transporter via sodium antiport (periplasm) | Arsenate [cytosol] + Sodium [periplasm] -> Arsenate [periplasm] + Sodium [cytosol] | several | - | k141_2787_3 | -
Cadmium (Cd+2) transport out via proton antiport (periplasm) | Cadmium [cytosol] + H+ [periplasm] + Potassium [periplasm] -> Cadmium [periplasm] + H+ [cytosol] + Potassium [cytosol] | several | - | k141_3055_23 or (k141_2639_27 and k141_3396_4) | -
Ammonium transport out via K+ antiport (periplasm) | Potassium [cytosol] + Ammonium [periplasm] -> Potassium [periplasm] + Ammonium [cytosol] | several | - | k141_1173_61 | -
Cobalt transport out via proton antiporter (periplasm) | Co2+ [cytosol] + H+ [periplasm] + Potassium [periplasm] -> Co2+ [periplasm] + H+ [cytosol] + Potassium [cytosol] | several | - | k141_3055_23 or (k141_2639_27 and k141_3396_4) | -
Iron(II) transport out via antiport (periplasm) | Fe2+ [cytosol] + H+ [periplasm] + Potassium [periplasm] -> Fe2+ [periplasm] + H+ [cytosol] + Potassium [cytosol] | several | - | k141_3055_23 or (k141_2639_27 and k141_3396_4) | -
Iron (II) transport via ABC system (GTP) (periplasm) | Fe2+ [periplasm] + GTP [cytosol] + H2O [cytosol] -> Fe2+ [cytosol] + GDP [cytosol] + H+ [cytosol] + Phosphate [cytosol] | several | - | k141_3462_69 | -
H+/K+ gastric/non-gastric P-ATPase and ABC ATPase (periplasm) | ATP [cytosol] + H2O [cytosol] + Potassium [periplasm] -> ADP [cytosol] + H+ [periplasm] + Potassium [cytosol] + Phosphate [cytosol] | several | 3.6.3.10, 3.6.3.12 | k141_341_3 and k141_341_4 and k141_341_5 | -
Nickel transport out via antiport (periplasm) | H+ [periplasm] + Potassium [periplasm] + Nickel [cytosol] -> H+ [cytosol] + Potassium [cytosol] + Nickel [periplasm] | several | - | k141_3055_23 or (k141_2639_27 and k141_3396_4) | -
Zinc transport out via antiport (periplasm) | H+ [periplasm] + Potassium [periplasm] + Zinc [cytosol] -> H+ [cytosol] + Potassium [cytosol] + Zinc [periplasm] | several | - | k141_3055_23 or (k141_2639_27 and k141_3396_4) | -
Chromate transport via ABC system (periplasm) | ATP [cytosol] + Chromate [periplasm] + H2O [cytosol] -> ADP [cytosol] + Chromate [cytosol] + H+ [cytosol] + Phosphate [cytosol] | several | - | k141_2348_27 or k141_2844_1 | -
Chromate transport out via proton antiport (cytoplasm to periplasm) | Chromate [cytosol] + H+ [periplasm] -> Chromate [periplasm] + H+ [cytosol] | several | - | k141_1479_7 and k141_2885_26 | -
L-cysteine export via ABC system (cytoplasm to periplasm) | ATP [cytosol] + L-Cysteine [cytosol] + H2O [cytosol] -> ADP [cytosol] + L-Cysteine [periplasm] + H+ [cytosol] + Phosphate [cytosol] | several | 3.6.3.21 | k141_1173_22 or k141_3167_11 or (k141_1173_22 and k141_3064_1) | -
L-cysteine uptake via ABC system (periplasm) | ATP [cytosol] + L-Cysteine [periplasm] + H2O [cytosol] -> ADP [cytosol] + L-Cysteine [cytosol] + H+ [cytosol] + Phosphate [cytosol] | several | 3.6.3.21 | k141_3574_157 | -
D-arabinose transport via proton symport (periplasm) | D Arabinose [periplasm] + H+ [periplasm] -> D Arabinose [cytosol] + H+ [cytosol] | several | - | k141_2135_134 or k141_382_137 | -
D-arabinose transport via proton antiport (periplasm) | D Arabinose [cytosol] + H+ [periplasm] -> D Arabinose [periplasm] + H+ [cytosol] | several | - | k141_2388_19 | -
Glycine betaine transport via ABC system (periplasm) | ATP [cytosol] + Glycine betaine [periplasm] + H2O [cytosol] -> ADP [cytosol] + Glycine betaine [cytosol] + H+ [cytosol] + Phosphate [cytosol] | several | - | k141_2294_8 or (k141_2294_7 and k141_2294_8) or (k141_2294_6 and k141_2294_7 and k141_2294_8) | -
Glycine betaine transport via proton antiport (periplasm) | Glycine betaine [cytosol] + H+ [periplasm] -> Glycine betaine [periplasm] + H+ [cytosol] | several | - | - | -
Glycine transport in via sodium symport (periplasm) | Glycine [periplasm] + Sodium [periplasm] -> Glycine [cytosol] + Sodium [cytosol] | several | - | k141_306_48 | -
Glycine transport via facillitated diffusion | Glycine [cytosol] <-> Glycine [periplasm] | several | - | k141_2722_1 | -
Guanosine transport in via proton symport (periplasm) | Guanosine [periplasm] + H+ [periplasm] -> Guanosine [cytosol] + H+ [cytosol] | several | - | k141_3023_67 | -
Guanosine transport out via proton antiport (periplasm) | Guanosine [cytosol] + H+ [periplasm] -> Guanosine [periplasm] + H+ [cytosol] | several | - | k141_1442_59 | -
Inosine transport in via proton symport (periplasm) | H+ [periplasm] + Inosine [periplasm] -> H+ [cytosol] + Inosine [cytosol] | several | - | k141_3023_67 | -
Inosine transport out via proton antiport (perisplasm) | H+ [periplasm] + Inosine [cytosol] -> H+ [cytosol] + Inosine [periplasm] | several | - | k141_1442_59 | -
L-lysine transport via ABC system (periplasm) | ATP [cytosol] + H2O [cytosol] + L-Lysine [periplasm] -> ADP [cytosol] + H+ [cytosol] + L-Lysine [cytosol] + Phosphate [cytosol] | several | 3.6.3.21 | k141_2348_27 | -
L-lysine transport out via proton antiport (cytoplasm to periplasm) | H+ [periplasm] + L-Lysine [cytosol] -> H+ [cytosol] + L-Lysine [periplasm] | several | - | k141_4179_24 | -
Melibiose transport in via symport (periplasm) | H+ [periplasm] + Melibiose [periplasm] -> H+ [cytosol] + Melibiose [cytosol] | several | - | k141_2820_39 | -
Melibiose transport in via antiport (periplasm) | H+ [periplasm] + Melibiose [cytosol] -> H+ [cytosol] + Melibiose [periplasm] | several | - | k141_2388_19 | -
Manganese transport in via permease (no H+) | Manganese [cytosol] -> Manganese [periplasm] | several | - | k141_369_32 | -
Manganese (Mn+2) transport in via proton symport (periplasm) | H+ [periplasm] + Manganese [periplasm] -> H+ [cytosol] + Manganese [cytosol] | several | - | k141_3575_63 or k141_4202_7 | -
Protoheme transport via ABC system  periplasm to cytosol | ATP [cytosol] + H2O [cytosol] + Protoheme [periplasm] -> ADP [cytosol] + H+ [cytosol] + Protoheme [cytosol] + Phosphate [cytosol] | several | - | k141_2844_1 and k141_3540_47 | -
Protoheme transport via ABC system (periplasm) | ATP [cytosol] + H2O [cytosol] + Protoheme [cytosol] -> ADP [cytosol] + H+ [cytosol] + Protoheme [periplasm] + Phosphate [cytosol] | several | 3.6.3.41 | k141_2820_43 or k141_3064_1 | -
Spermidine transport via ABC system (periplasm) | ATP [cytosol] + H2O [cytosol] + Spermidine [periplasm] -> ADP [cytosol] + H+ [cytosol] + Phosphate [cytosol] + Spermidine [cytosol] | several | 3.6.3.31 | k141_1031_11 or (k141_1031_11 and k141_1031_12) or (k141_1031_11 and k141_1031_12 and k141_1031_13) | -
Spermidine transport out via proton antiport (periplasm) | H+ [periplasm] + Spermidine [cytosol] -> H+ [cytosol] + Spermidine [periplasm] | several | - | - | -
Uracil transport in via proton symport (periplasm) | H+ [periplasm] + Uracil [periplasm] -> H+ [cytosol] + Uracil [cytosol] | several | - | k141_1485_4 or k141_306_51 | -
Uracil export via facillitated diffusion (periplasm) | Uracil [cytosol] -> Uracil [periplasm] | several | - | - | -

Subsystem: Transport, Inner Membrane